Path2Models BMID000000141378: Pantothenate and CoA biosynthesis
Organism: Finegoldia magna (strain ATCC 29328)
13 reactions and 13 genes.
The model assigns no subsystems; reactions are grouped by the KEGG pathway of their KEGG reaction, so a group may be only a fragment of its pathway. Arrows are two-way because the pipeline did not curate directions.

- 3-methyl-2-oxobutanoate + L-glutamate ⇌ L-valine zwitterion + 2-oxoglutarate in the intracellular. L-Valine:2-oxoglutarate aminotransferase (EC 2.6.1.42, 2.6.1.6), encoded by FMG_1138 or MetaCyc_GJ6M_1193_MONOMER.
- H(+) + CoA + ADP ⇌ ATP + 3'-dephospho-CoA(2-) in the intracellular. ATP:dephospho-CoA 3'-phosphotransferase (EC 2.7.1.24), encoded by FMG_0344 or MetaCyc_GJ6M_361_MONOMER.
- H(+) + ATP + D-pantetheine 4'-phosphate ⇌ diphosphate(3-) + 3'-dephospho-CoA(2-) in the intracellular. ATP:pantetheine-4'-phosphate adenylyltransferase (EC 2.7.7.3), encoded by FMG_0677 or MetaCyc_GJ6M_725_MONOMER.
- H2O + 3'-dephospho-CoA(2-) ⇌ 2 H(+) + AMP + D-pantetheine 4'-phosphate in the intracellular. Dephospho-CoA nucleotidohydrolase (EC 3.6.1.9), encoded by FMG_0677.
- H(+) + D-pantetheine 4'-phosphate + ADP ⇌ pantetheine + ATP in the intracellular. ATP:pantothenate 4'-phosphotransferase (EC 2.7.1.33, 2.7.1.34), encoded by FMG_0990.
- H(+) + N-[(R)-4-phosphonatopantothenoyl]-L-cysteinate ⇌ CO(2) + D-pantetheine 4'-phosphate in the intracellular. N-[(R)-4'-Phosphopantothenoyl]-L-cysteine carboxy-lyase (EC 4.1.1.36), encoded by FMG_0659 or MetaCyc_GJ6M_707_MONOMER.
- H2O + holo-[acyl-carrier protein] ⇌ apo-[acyl-carrier protein] + D-pantetheine 4'-phosphate in the intracellular. [Acyl-carrier-protein] 4'-pantetheine-phosphohydrolase (EC 3.1.4.14), no gene assigned.
- CoA + apo-[acyl-carrier protein] ⇌ adenosine 3',5'-bisphosphate + holo-[acyl-carrier protein] in the intracellular. CoA:apo-[acyl-carrier-protein] pantetheinephosphotransferase (EC 2.7.8.-, 2.7.8.7), encoded by FMG_1196 or MetaCyc_GJ6M_1252_MONOMER.
- H(+) + diphosphate(3-) + AMP + N-[(R)-4-phosphonatopantothenoyl]-L-cysteinate ⇌ ATP + (R)-4'-phosphopantothenate + L-cysteine zwitterion in the intracellular. (R)-4'-Phosphopantothenate:L-cysteine ligase (EC 6.3.2.5), encoded by FMG_0659.
- (R)-4'-phosphopantothenate + L-cysteine zwitterion + CTP(3-) ⇌ H(+) + diphosphate(3-) + CMP + N-[(R)-4-phosphonatopantothenoyl]-L-cysteinate in the intracellular. (R)-4'-Phosphopantothenate:L-cysteine ligase (EC 6.3.2.5), encoded by FMG_0659 or MetaCyc_GJ6M_707_MONOMER.
- H(+) + N-[(R)-4-phosphonatopantothenoyl]-L-cysteinate + ADP ⇌ ATP + N-[(R)-pantothenoyl]-L-cysteinate in the intracellular. ATP:pantothenate 4'-phosphotransferase (EC 2.7.1.33), encoded by FMG_0990.
- H(+) + (R)-4'-phosphopantothenate + ADP ⇌ ATP + (R)-pantothenate in the intracellular. ATP:pantothenate 4'-phosphotransferase (EC 2.7.1.33), encoded by FMG_0990.
- H(+) + NADPH + 2-dehydropantoate ⇌ NADP(+) + (R)-pantoate in the intracellular. (R)-Pantoate:NADP+ 2-oxidoreductase (EC 1.1.1.169), encoded by FMG_1580 or MetaCyc_GJ6M_1640_MONOMER.